One subsystem of 1549812.0 (lanl/friendlyNets), a genome-scale metabolic model of Massilia sp. BSC265: 5 reactions and 3 genes.
The model file names no subsystems; reactions are grouped by the subsystem or pathway that their identifiers have in BiGG, VMH, KEGG or MetaCyc, so a group may be only a fragment of its pathway.

1. 3-Hydroxy-L-kynurenine hydrolase, EC 3.7.1.3
   3-Hydroxy-L-kynurenine + H2O => L-Alanine + 3-Hydroxyanthranilate + H+  (cytosol)
   Genes: KFI06543.1

2. L-Kynurenine hydrolase, EC 3.7.1.3
   L-Kynurenine + H2O <=> L-Alanine + H+ + Anthranilate  (cytosol)
   Genes: KFI06543.1

3. L-tryptophan:oxygen 2,3-oxidoreductase (decyclizing), EC 1.13.11.11, 1.13.11.52
   O2 + L-Tryptophan => N-Formylkynurenine  (cytosol)
   Genes: KFI06544.1

4. N-Formyl-L-kynurenine amidohydrolase, EC 3.5.1.9
   N-Formylkynurenine + H2O <=> Formate + H+ + L-Kynurenine  (cytosol)
   Genes: KFI06542.1

5. rxn02989
   2-Amino-3-carboxymuconate semialdehyde => H2O + Quinolinate  (cytosol)

Subsystem: Tryptophan metabolism